Peptidoglycan biosynthesis in Methylotenera versatilis 301
Subsystem of KBase model GCF_000093025.1, a genome-scale metabolic model of Methylotenera versatilis 301. It holds 7 reactions and 6 genes.
The model file names no subsystems; reactions are grouped by the subsystem or pathway that their identifiers have in BiGG, VMH, KEGG or MetaCyc, so a group may be only a fragment of its pathway.

1. Undecaprenyl-diphosphate phosphohydrolase (rxn03901_c0), EC 3.6.1.27
   H2O + Bactoprenyl diphosphate => Phosphate + 2 H+ + Undecaprenylphosphate  (cytosol)
   Genes: M301_RS13830

2. UDPMurAc(oyl-L-Ala-D-gamma-Glu-L-Lys-D-Ala-D-Ala):undecaprenyl-phosphate phospho-N-acetylmuramoyl-pentapeptide-transferase (rxn03903_c0), EC 2.7.8.13
   Undecaprenylphosphate + UDPMurAc(oyl-L-Ala-D-gamma-Glu-L-Lys-D-Ala-D-Ala) <=> UMP + MurAc(oyl-L-Ala-D-gamma-Glu-L-Lys-D-Ala-D-Ala)-diphospho- undecaprenol  (cytosol)
   Genes: M301_RS12225

3. UDP-N-acetylmuramoyl-L-alanyl-gamma-D-glutamyl-meso-2,6-diaminopimeloyl-D-alanyl-D-alanine:undecaprenyl-phosphate phospho-N-acetylmuramoyl-pentapeptide-transferase (rxn03904_c0), EC 2.7.8.13
   Undecaprenylphosphate + UDP-N-acetylmuramoyl-L-alanyl-D-glutamyl-6-carboxy-L-lysyl-D-alanyl- D-alanine <=> UMP + Undecaprenyl-diphospho-N-acetylmuramoyl-L-alanyl-D-glutamyl-meso-2-6-diaminopimeloyl-D-alanyl-D-alanine  (cytosol)
   Genes: M301_RS12225

4. UDP-N-acetyl-D-glucosamine:undecaprenyl-diphospho-N-acetylmuramoyl-L-alanyl-gamma-D-glutamyl-meso-2,6-diaminopimeloyl-D-alanyl-D-alanine 4-beta-N-acetylglucosaminlytransferase (rxn03408_c0), EC 2.4.1.227
   UDP-N-acetylglucosamine + Undecaprenyl-diphospho-N-acetylmuramoyl-L-alanyl-D-glutamyl-meso-2-6-diaminopimeloyl-D-alanyl-D-alanine <=> UDP + Undecaprenyl-diphospho-N-acetylmuramoyl--N-acetylglucosamine-L-ala-D-glu-meso-2-6-diaminopimeloyl-D-ala-D-ala  (cytosol)
   Genes: M301_RS12210

5. Undecaprenyl-diphospho-N-acetylmuramoyl-(N-acetylglucosamine)- (rxn03409_c0), EC 6.3.1.2
   ATP + NH3 + Undecaprenyl-diphospho-N-acetylmuramoyl--N-acetylglucosamine-L-ala-D-glu-meso-2-6-diaminopimeloyl-D-ala-D-ala => ADP + Phosphate + H+ + Undecaprenyl-diphospho-N-acetylmuramoyl-(N-acetylglucosamine)-L-alanyl-D-glutaminyl-meso-2,6-diaminopimeloyl-D-alanyl-D-alanine  (cytosol)
   Genes: M301_RS11200 and M301_RS07220 and M301_RS12845

6. UDP-N-acetyl-D-glucosamine:N-acetyl-alpha-D-muramyl(oyl-L-Ala-gamma-D-Glu-L-Lys-D-Ala-D-Ala)-diphosphoundecaprenol 4-beta-N-acetylglucosaminlytransferase (rxn03933_c0), EC 2.4.1.227
   UDP-N-acetylglucosamine + MurAc(oyl-L-Ala-D-gamma-Glu-L-Lys-D-Ala-D-Ala)-diphospho- undecaprenol <=> UDP + Undecaprenyl-diphospho-N-acetylmuramoyl-(N-acetylglucosamine)-L-alanyl-gamma-D-glutamyl-L-lysyl-D-alanyl-D-alanine  (cytosol)
   Genes: M301_RS12210

7. Undecaprenyl-diphospho-N-acetylmuramoyl-(N-acetylglucosamine)-L-alanyl-gamma-D-glutamyl-L-lysyl-D-alanyl-D-alanine:ammonia ligase (ADP-forming) (rxn03407_c0), EC 6.3.5.-
   ATP + NH3 + Undecaprenyl-diphospho-N-acetylmuramoyl-(N-acetylglucosamine)-L-alanyl-gamma-D-glutamyl-L-lysyl-D-alanyl-D-alanine => ADP + Phosphate + H+ + Undecaprenyl-diphospho-N-acetylmuramoyl-(N-acetylglucosamine)-L-alanyl-D-isoglutaminyl-L-lysyl-D-alanyl-D-alanine  (cytosol)
   Genes: M301_RS11200 and M301_RS07220 and M301_RS12845